Cardiolipin Biosynthesis CL(18:0/18:0/22:5(4Z,7Z,10Z,13Z,16Z)/16:1(9Z)) (SMP0078268, PW079284)

Organism: Bos taurus
Category: Metabolite Pathway / Metabolic
Propagated by homology from SMP0028070

Description
Cardiolipin (CL) is an important component of the inner mitochondrial membrane where it constitutes about 20% of the total lipid composition. It is essential for the optimal function of numerous enzymes that are involved in mitochondrial energy metabolism. (Wikipedia) Cardiolipin biosynthesis occurs mainly in the mitochondria, but there also exists an alternative synthesis route for CDP-diacylglycerol that takes place in the endoplasmic reticulum. This second route may supplement this pathway. All membrane-localized enzymes are coloured dark green in the image. First, dihydroxyacetone phosphate (or glycerone phosphate) from glycolysis is used by the cytosolic enzyme glycerol-3-phosphate dehydrogenase [NAD(+)] to synthesize sn-glycerol 3-phosphate. Second, the mitochondrial outer membrane enzyme glycerol-3-phosphate acyltransferase esterifies an acyl-group to the sn-1 position of sn-glycerol 3-phosphate to form 1-acyl-sn-glycerol 3-phosphate (lysophosphatidic acid or LPA). Third, the enzyme 1-acyl-sn-glycerol-3-phosphate acyltransferase converts LPA into phosphatidic acid (PA or 1,2-diacyl-sn-glycerol 3-phosphate) by esterifying an acyl-group to the sn-2 position of the glycerol backbone. PA is then transferred to the inner mitochondrial membrane to continue cardiolipin synthesis. Fourth, magnesium-dependent phosphatidate cytidylyltransferase catalyzes the conversion of PA into CDP-diacylglycerol. Fifth, CDP-diacylglycerol--glycerol-3-phosphate 3-phosphatidyltransferase synthesizes phosphatidylglycerophosphate (PGP). Sixth, phosphatidylglycerophosphatase and protein-tyrosine phosphatase dephosphorylates PGP to form phosphatidylglycerol (PG). Last, cardiolipin synthase catalyzes the synthesis of cardiolipin by transferring a phosphatidyl group from a second CDP-diacylglycerol to PG. It requires a divalent metal cation cofactor.

Steps
1. NADH + Dihydroxyacetone phosphate + Hydrogen Ion => NAD + Glycerol 3-phosphate; enzyme: Glycerol-3-phosphate dehydrogenase [NAD(+)], cytoplasmic (GPD1)
2. Stearoyl-CoA + Glycerol 3-phosphate => Coenzyme A + LPA(18:0/0:0); enzyme: Dihydroxyacetone phosphate acyltransferase (GNPAT)
3. Stearoyl-CoA + LPA(18:0/0:0) => Coenzyme A + PA(18:0/18:0); enzyme: 1-acyl-sn-glycerol-3-phosphate acyltransferase delta (AGPAT4)
4. Transport: PA(18:0/18:0) [Mitochondrial Outer Membrane] => PA(18:0/18:0) [Mitochondrial Inner Membrane]
5. Cytidine triphosphate + PA(18:0/18:0) => Pyrophosphate + CDP-DG(18:0/18:0); enzyme: Phosphatidate cytidylyltransferase 2 (CDS2); EC 2.7.7.41
6. CDP-DG(18:0/18:0) + Glycerol 3-phosphate => Cytidine monophosphate + PGP(18:0/18:0); enzyme: CDP-diacylglycerol--glycerol-3-phosphate 3-phosphatidyltransferase, mitochondrial (PGS1); EC 2.7.8.5
7. Water + PGP(18:0/18:0) => PG(18:0/18:0) + Phosphate; enzyme: Protein tyrosine phosphatase, mitochondrial 1 (PTPMT1)
8. CDP-DG(22:5(4Z,7Z,10Z,13Z,16Z)/16:1(9Z)) + PG(18:0/18:0) => Cytidine monophosphate + CL(18:0/18:0/22:5(4Z,7Z,10Z,13Z,16Z)/16:1(9Z)); enzyme: CRLS1 protein (CRLS1)

Linked pathways
Glycolysis via Dihydroxyacetone phosphate

Proteins
Glycerol-3-phosphate dehydrogenase [NAD(+)], cytoplasmic (GPD1, Q5EA88); Phosphatidate cytidylyltransferase 2 (CDS2, A0JNC1); Dihydroxyacetone phosphate acyltransferase (GNPAT, A4IF87); CDP-diacylglycerol--glycerol-3-phosphate 3-phosphatidyltransferase, mitochondrial (PGS1, Q2KJ28); CRLS1 protein (CRLS1, A5PJS7); Protein tyrosine phosphatase, mitochondrial 1 (PTPMT1, Q2NKZ7); 1-acyl-sn-glycerol-3-phosphate acyltransferase delta (AGPAT4, Q5E9R2)

Metabolites
CDP-DG(18:0/18:0); CDP-DG(22:5(4Z,7Z,10Z,13Z,16Z)/16:1(9Z)); CL(18:0/18:0/22:5(4Z,7Z,10Z,13Z,16Z)/16:1(9Z)); Coenzyme A; Cytidine monophosphate; Cytidine triphosphate; Dihydroxyacetone phosphate; Glycerol 3-phosphate; Hydrogen Ion; LPA(18:0/0:0); NAD; NADH; PA(18:0/18:0); PG(18:0/18:0); PGP(18:0/18:0); Phosphate; Pyrophosphate; Stearoyl-CoA; Water

References
PMID 22409430, PMID 16305752, PMID 19393038